A KEGG organism pathway
Organism: Corynebacterium sp. Z-1 (Prokaryotes > Bacteria > Actinomycetota > Corynebacterium)
Projected from a reference pathway through KEGG orthologs, so not all of it need apply to this organism.
Only part of this genome's gene assignments is listed here.

[Reaction sequence 1 (genes listed for only part of it)]
1) Pyruvate => (S)-2-Acetolactate. (S)-2-Acetolactate + CO2 <=> 2 Pyruvate (R00226, EC 2.2.1.6). Catalysed by acetolactate synthase I/III small subunit: ilvN (RIU96_07435).
2) (S)-2-Acetolactate <=> 3-Hydroxy-3-methyl-2-oxobutanoic acid (R05071, EC 1.1.1.86). Catalysed by ketol-acid reductoisomerase: ilvC (RIU96_07440).
3) 3-Hydroxy-3-methyl-2-oxobutanoic acid <=> (R)-2,3-Dihydroxy-3-methylbutanoate. (R)-2,3-Dihydroxy-3-methylbutanoate + NADP+ <=> 3-Hydroxy-3-methyl-2-oxobutanoic acid + NADPH + H+ (R04440, EC 1.1.1.86). Catalysed by ketol-acid reductoisomerase: ilvC.
Alternative to steps 2-3: (S)-2-Acetolactate => (R)-2,3-Dihydroxy-3-methylbutanoate. (R)-2,3-Dihydroxy-3-methylbutanoate + NADP+ <=> (S)-2-Acetolactate + NADPH + H+ (R04439, EC 1.1.1.86). Catalysed by ketol-acid reductoisomerase: ilvC.
4) (R)-2,3-Dihydroxy-3-methylbutanoate => 3-Methyl-2-oxobutanoic acid. (R)-2,3-Dihydroxy-3-methylbutanoate <=> 3-Methyl-2-oxobutanoic acid + H2O (R04441, EC 4.2.1.9). Catalysed by dihydroxy-acid dehydratase: ilvD (RIU96_07415).
5) 3-Methyl-2-oxobutanoic acid => L-Valine. Reaction R01214.
6) New starting compound: 2-Oxobutanoate => (S)-2-Aceto-2-hydroxybutanoate. Pyruvate + 2-Oxobutanoate <=> (S)-2-Aceto-2-hydroxybutanoate + CO2 (R08648, EC 2.2.1.6). Catalysed by acetolactate synthase I/III small subunit: ilvN.
7) (S)-2-Aceto-2-hydroxybutanoate <=> (R)-3-Hydroxy-3-methyl-2-oxopentanoate (R05069, EC 1.1.1.86). Catalysed by ketol-acid reductoisomerase: ilvC.
8) (R)-3-Hydroxy-3-methyl-2-oxopentanoate <=> (R)-2,3-Dihydroxy-3-methylpentanoate. (R)-2,3-Dihydroxy-3-methylpentanoate + NADP+ <=> (R)-3-Hydroxy-3-methyl-2-oxopentanoate + NADPH + H+ (R05068, EC 1.1.1.86). Catalysed by ketol-acid reductoisomerase: ilvC.
9) (R)-2,3-Dihydroxy-3-methylpentanoate => (S)-3-Methyl-2-oxopentanoic acid. (R)-2,3-Dihydroxy-3-methylpentanoate <=> (S)-3-Methyl-2-oxopentanoic acid + H2O (R05070, EC 4.2.1.9). Catalysed by dihydroxy-acid dehydratase: ilvD.
10) (S)-3-Methyl-2-oxopentanoic acid => L-Isoleucine. Reaction R02199.

[Reaction sequence 2 (genes listed for only part of it)]
1) 3-Methyl-2-oxobutanoic acid + Acetyl-CoA => alpha-Isopropylmalate. alpha-Isopropylmalate + CoA <=> Acetyl-CoA + 3-Methyl-2-oxobutanoic acid + H2O (R01213, EC 2.3.3.13). Catalysed by 2-isopropylmalate synthase: leuA (RIU96_03140).
2) alpha-Isopropylmalate <=> (2R,3S)-3-Isopropylmalate. alpha-Isopropylmalate <=> 2-Isopropylmaleate + H2O (R03968, EC 4.2.1.33). Catalysed by 3-isopropylmalate/(R)-2-methylmalate dehydratase large subunit: leuC (RIU96_07760); 3-isopropylmalate/(R)-2-methylmalate dehydratase small subunit: leuD (RIU96_07765). Then: (2R,3S)-3-Isopropylmalate <=> 2-Isopropylmaleate + H2O (R04001, EC 4.2.1.33). Catalysed by 3-isopropylmalate/(R)-2-methylmalate dehydratase large subunit: leuC; 3-isopropylmalate/(R)-2-methylmalate dehydratase small subunit: leuD.
3) (2R,3S)-3-Isopropylmalate => 4-Methyl-2-oxopentanoate. Reaction R04426 then R01652.

[Further reactions]
L-Threonine => 2-Oxobutanoate. L-Threonine <=> 2-Oxobutanoate + Ammonia (R00996, EC 4.3.1.19). Catalysed by threonine dehydratase: ilvA (RIU96_10040).
(R)-2-Methylmalate => 2-Methylmaleate. (R)-2-Methylmalate <=> 2-Methylmaleate + H2O (R03896, EC 4.2.1.35). Catalysed by 3-isopropylmalate/(R)-2-methylmalate dehydratase large subunit: leuC; 3-isopropylmalate/(R)-2-methylmalate dehydratase small subunit: leuD.
2-Methylmaleate => D-erythro-3-Methylmalate. 2-Methylmaleate + H2O <=> D-erythro-3-Methylmalate (R03898, EC 4.2.1.35). Catalysed by 3-isopropylmalate/(R)-2-methylmalate dehydratase large subunit: leuC; 3-isopropylmalate/(R)-2-methylmalate dehydratase small subunit: leuD.
3-Methyl-2-oxobutanoic acid <=> L-Valine. L-Valine + Pyruvate <=> 3-Methyl-2-oxobutanoic acid + L-Alanine (R01215, EC 2.6.1.66). Catalysed by alanine-synthesizing transaminase: RIU96_01055.

Name of this pathway: Valine, leucine and isoleucine biosynthesis - Corynebacterium sp. Z-1
KEGG pathway core00290
Class: Metabolism > Amino acid metabolism

[Modules complete in this genome]
Valine/isoleucine biosynthesis, pyruvate => valine / 2-oxobutanoate => isoleucine (M00019)
Isoleucine biosynthesis, threonine => 2-oxobutanoate => isoleucine (M00570)
Leucine biosynthesis, 2-oxoisovalerate => 2-oxoisocaproate (M00432)
